# Biotin metabolism - Methanococcus maripaludis X1
KEGG pathway mmd00780
Organism: Methanococcus maripaludis X1 (Prokaryotes > Archaea > Methanobacteriota > Methanococcus)
Projected from a reference pathway through KEGG orthologs, so not all of it need apply to this organism.
Class: Metabolism > Metabolism of cofactors and vitamins

Biotin biosynthesis, pimeloyl-ACP/CoA => biotin (module M00123, complete in this genome)
1. Pimeloyl-[acyl-carrier protein] => 8-Amino-7-oxononanoate. Pimeloyl-[acyl-carrier protein] + L-Alanine <=> 8-Amino-7-oxononanoate + Acyl-carrier protein + CO2 (R10124, EC 2.3.1.47). Catalysed by 8-amino-7-oxononanoate synthase: GYY_08725.
2. New starting compound: Pimeloyl-CoA => 8-Amino-7-oxononanoate. Pimeloyl-CoA + L-Alanine <=> 8-Amino-7-oxononanoate + CoA + CO2 (R03210, EC 2.3.1.47). Catalysed by 8-amino-7-oxononanoate synthase: GYY_08725.
3. 8-Amino-7-oxononanoate => 7,8-Diaminononanoate. S-Adenosyl-L-methionine + 8-Amino-7-oxononanoate <=> S-Adenosyl-4-methylthio-2-oxobutanoate + 7,8-Diaminononanoate (R03231, EC 2.6.1.62). Catalysed by adenosylmethionine---8-amino-7-oxononanoate aminotransferase: GYY_05020.
4. 7,8-Diaminononanoate => Dethiobiotin. ATP + 7,8-Diaminononanoate + CO2 <=> ADP + Orthophosphate + Dethiobiotin (R03182, EC 6.3.3.3). Catalysed by dethiobiotin synthetase: GYY_08720.
5. Dethiobiotin => Biotin. Dethiobiotin + Sulfur donor + 2 S-Adenosyl-L-methionine + 2 e- + 2 H+ <=> Biotin + 2 L-Methionine + 2 5'-Deoxyadenosine (R01078, EC 2.8.1.6). Catalysed by biotin synthase: GYY_07025, GYY_00640.

Further reactions
Pimelate => Pimeloyl-CoA. ATP + Pimelate + CoA <=> AMP + Diphosphate + Pimeloyl-CoA (R03209, EC 6.2.1.14). Catalysed by 6-carboxyhexanoate--CoA ligase: GYY_08730.
8-Amino-7-(carboxyamino)nonanoate => Dethiobiotin. 8-Amino-7-(carboxyamino)nonanoate + ATP <=> Dethiobiotin + ADP + Orthophosphate (R12934, EC 6.3.3.3). Catalysed by dethiobiotin synthetase: GYY_08720.
Biotin => Biotinyl-5'-AMP. ATP + Biotin <=> Diphosphate + Biotinyl-5'-AMP (R01074, EC 6.3.4.15). Catalysed by BirA family transcriptional regulator, biotin operon repressor / biotin---[acetyl-CoA-carboxylase] ligase: GYY_00605.
Biotinyl-5'-AMP => Holo-[carboxylase]. Biotinyl-5'-AMP + Apo-[carboxylase] <=> AMP + Holo-[carboxylase] (R05145, EC 6.3.4.15). Catalysed by BirA family transcriptional regulator, biotin operon repressor / biotin---[acetyl-CoA-carboxylase] ligase: GYY_00605.

Modules complete in this genome
Biotin biosynthesis, pimeloyl-ACP/CoA => biotin (M00123)
Biotin biosynthesis, BioW pathway, pimelate => pimeloyl-CoA => biotin (M00577)
